modelKMX_EST (edkerk/pcSecYeastSpecies): Transport (part 27 of 110)
Organism: an organism or community that the file does not name
21473 reactions and 269 genes.
The model file names no subsystems; reactions are grouped by the subsystem or pathway that their identifiers have in BiGG, VMH, KEGG or MetaCyc, so a group may be only a fragment of its pathway.

3532. KLMA_50065_COPII_common_ERGLA_Sec12p_Sar1p_Sec23p_Sec24p_Erv29p COPII formation (KLMA_50065_COPII_ERGL_sec_Sec13p_Sec31p_Sec16p_Sed4p_Sec5p_Sec17p_complex)
   KLMA_50065_COP_coated [endoplasmic reticulum] → KLMA 50065 COP coated [cytoplasm]

3533. KLMA_50065_COPII_common_ERGLA_Ypt1p_Uso1p_bug1p_Bet3p_Bet5p_Trs20p_Trs23p_Trs31p_Trs33p COPII fusion (KLMA_50065_COPII_ERGL_sec_Ypt1p_Uso1p_bug1p_Bet3p_Bet5p_Trs20p_Trs23p_Trs31p_Trs33p_complex)
   H2O [cytoplasm] + GTP [cytoplasm] + KLMA 50065 COP coated [cytoplasm] → H+ [cytoplasm] + phosphate [cytoplasm] + GDP [cytoplasm] + KLMA_50065[Golgi] [Golgi]

3534. KLMA_50071_ERNG_FLI_NG_Cwh41p_complex ER Glycan trimming I (KLMA_50071_ERNG_FLI_NG_sec_Cwh41p_complex)
   3 H2O[endoplasmic reticulum] + KLMA_50071_G3M9 [endoplasmic reticulum] → 3 D-glucose[endoplasmic reticulum] + KLMA_50071_G2M9 [endoplasmic reticulum]

3535. KLMA_50071_ERNG_FLII_NG_Rot2p_complex ER Glycan trimming II (KLMA_50071_ERNG_FLII_NG_sec_Rot2p_complex)
   3 H2O[endoplasmic reticulum] + KLMA_50071_G2M9 [endoplasmic reticulum] → 3 D-glucose[endoplasmic reticulum] + KLMA_50071_G1M9 [endoplasmic reticulum]

3536. KLMA_50071_ERNG_FLIII_NG_Rot2p_complex ER Glycan trimming III (KLMA_50071_ERNG_FLIII_NG_sec_Rot2p_complex)
   3 H2O[endoplasmic reticulum] + KLMA_50071_G1M9 [endoplasmic reticulum] → 3 D-glucose[endoplasmic reticulum] + KLMA_50071_M9 [endoplasmic reticulum]

3537. KLMA_50071_ERNG_FLIV_NG_Mns1p_complex ER demanosylation I (KLMA_50071_ERNG_FLIV_NG_sec_Mns1p_complex)
   3 H2O[endoplasmic reticulum] + KLMA_50071_M9 [endoplasmic reticulum] → 3 D-mannose [endoplasmic reticulum] + KLMA_50071_M8 [endoplasmic reticulum]

3538. KLMA_50071_M8_COPII_TransM_ERGL1B_sec_Sec12p_Sar1p_Sec23p_Sec24p_Bet1p_Bos1p_complex Pre budding complex forming for soluble proteins (KLMA_50071_COPII_TransM_ERGL1B_sec_Sec12p_Sar1p_Sec23p_Sec24p_Bet1p_Bos1p_complex)
   H2O[endoplasmic reticulum] + GTP [endoplasmic reticulum] + KLMA_50071_M8 [endoplasmic reticulum] → H+[endoplasmic reticulum] + GDP [endoplasmic reticulum] + phosphate [endoplasmic reticulum] + KLMA_50071_M8_COP_coated [endoplasmic reticulum]

3539. KLMA_50071_M8_COPII_common_ERGLA_Sec12p_Sar1p_Sec23p_Sec24p_Erv29p COPII formation (KLMA_50071_COPII_ERGL_sec_Sec13p_Sec31p_Sec16p_Sed4p_Sec5p_Sec17p_complex)
   KLMA_50071_M8_COP_coated [endoplasmic reticulum] → KLMA 50071 M8 COP coated [cytoplasm]

3540. KLMA_50071_M8_COPII_common_ERGLA_Ypt1p_Uso1p_bug1p_Bet3p_Bet5p_Trs20p_Trs23p_Trs31p_Trs33p COPII fusion (KLMA_50071_COPII_ERGL_sec_Ypt1p_Uso1p_bug1p_Bet3p_Bet5p_Trs20p_Trs23p_Trs31p_Trs33p_complex)
   H2O [cytoplasm] + GTP [cytoplasm] + KLMA 50071 M8 COP coated [cytoplasm] → H+ [cytoplasm] + phosphate [cytoplasm] + GDP [cytoplasm] + KLMA 50071 M8[Golgi] [Golgi]

3541. KLMA 50071 M9 ERAD misfold sec Kar2p complex (KLMA_50071_misfold_ERAD_sec_Kar2p_complex)
   20 H2O[endoplasmic reticulum] + 20 ATP [endoplasmic reticulum] + KLMA_50071_M9 [endoplasmic reticulum] → 20 H+[endoplasmic reticulum] + 20 phosphate [endoplasmic reticulum] + 20 ADP [endoplasmic reticulum] + KLMA_50071_M9_misf [endoplasmic reticulum]

3542. KLMA_50071_M9_ER demanosylation_s_ERAD3A_sec_Mns1p_complex (KLMA_50071_ERAD3A_sec_Mns1p_complex)
   3 H2O[endoplasmic reticulum] + KLMA_50071_M9_misf_G1 [endoplasmic reticulum] → 3 D-mannose [endoplasmic reticulum] + KLMA_50071_M9_misf_G2 [endoplasmic reticulum]

3543. KLMA_50071_M9_ERNG_FL_NG_Htm1p_Pdi1P complex ER demanosylation (KLMA_50071_ERAD4A_sec_Mnl1p_Pdi1p_complex)
   3 H2O[endoplasmic reticulum] + KLMA_50071_M9_misf_G2 [endoplasmic reticulum] → 3 D-mannose [endoplasmic reticulum] + KLMA_50071_M9_misf_G3 [endoplasmic reticulum]

3544. KLMA 50071 M9 cycle accumulation sec acc kar2p complex (KLMA_50071_cycle_accumulation_sec_acc_Kar2p_complex)
   200 H2O[endoplasmic reticulum] + 200 ATP [endoplasmic reticulum] + KLMA_50071_M9_misf2 [endoplasmic reticulum] → 200 H+[endoplasmic reticulum] + 200 phosphate [endoplasmic reticulum] + 200 ADP [endoplasmic reticulum] + KLMA_50071_M9_misfolding_acc [endoplasmic reticulum]

3545. KLMA 50073 ERAD misfold sec Kar2p complex (KLMA_50073_misfold_ERAD_sec_Kar2p_complex)
   8 H2O[endoplasmic reticulum] + 8 ATP [endoplasmic reticulum] + KLMA_50073 [endoplasmic reticulum] → 8 H+[endoplasmic reticulum] + 8 phosphate [endoplasmic reticulum] + 8 ADP [endoplasmic reticulum] + KLMA_50073_misf [endoplasmic reticulum]

3546. KLMA 50073 cycle accumulation sec acc kar2p complex (KLMA_50073_cycle_accumulation_sec_acc_Kar2p_complex)
   80 H2O[endoplasmic reticulum] + 80 ATP [endoplasmic reticulum] + KLMA_50073_misf2 [endoplasmic reticulum] → 80 H+[endoplasmic reticulum] + 80 phosphate [endoplasmic reticulum] + 80 ADP [endoplasmic reticulum] + KLMA_50073_misfolding_acc [endoplasmic reticulum]

3547. KLMA_50073_COPII_TransM_ERGL1B_sec_Sec12p_Sar1p_Sec23p_Sec24p_Bet1p_Bos1p_complex Pre budding complex forming for soluble proteins (KLMA_50073_COPII_TransM_ERGL1B_sec_Sec12p_Sar1p_Sec23p_Sec24p_Bet1p_Bos1p_complex)
   H2O[endoplasmic reticulum] + GTP [endoplasmic reticulum] + KLMA_50073 [endoplasmic reticulum] → H+[endoplasmic reticulum] + GDP [endoplasmic reticulum] + phosphate [endoplasmic reticulum] + KLMA_50073_COP_coated [endoplasmic reticulum]

3548. KLMA_50073_COPII_common_ERGLA_Sec12p_Sar1p_Sec23p_Sec24p_Erv29p COPII formation (KLMA_50073_COPII_ERGL_sec_Sec13p_Sec31p_Sec16p_Sed4p_Sec5p_Sec17p_complex)
   KLMA_50073_COP_coated [endoplasmic reticulum] → KLMA 50073 COP coated [cytoplasm]

3549. KLMA_50073_COPII_common_ERGLA_Ypt1p_Uso1p_bug1p_Bet3p_Bet5p_Trs20p_Trs23p_Trs31p_Trs33p COPII fusion (KLMA_50073_COPII_ERGL_sec_Ypt1p_Uso1p_bug1p_Bet3p_Bet5p_Trs20p_Trs23p_Trs31p_Trs33p_complex)
   H2O [cytoplasm] + GTP [cytoplasm] + KLMA 50073 COP coated [cytoplasm] → H+ [cytoplasm] + phosphate [cytoplasm] + GDP [cytoplasm] + KLMA_50073[Golgi] [Golgi]

3550. KLMA 50087 ERAD misfold sec Kar2p complex (KLMA_50087_misfold_ERAD_sec_Kar2p_complex)
   12 H2O[endoplasmic reticulum] + 12 ATP [endoplasmic reticulum] + KLMA_50087 [endoplasmic reticulum] → 12 H+[endoplasmic reticulum] + 12 phosphate [endoplasmic reticulum] + 12 ADP [endoplasmic reticulum] + KLMA_50087_misf [endoplasmic reticulum]

3551. KLMA 50087 cycle accumulation sec acc kar2p complex (KLMA_50087_cycle_accumulation_sec_acc_Kar2p_complex)
   120 H2O[endoplasmic reticulum] + 120 ATP [endoplasmic reticulum] + KLMA_50087_misf2 [endoplasmic reticulum] → 120 H+[endoplasmic reticulum] + 120 phosphate [endoplasmic reticulum] + 120 ADP [endoplasmic reticulum] + KLMA_50087_misfolding_acc [endoplasmic reticulum]

3552. KLMA_50087_COPII_TransM_ERGL1B_sec_Sec12p_Sar1p_Sec23p_Sec24p_Bet1p_Bos1p_complex Pre budding complex forming for soluble proteins (KLMA_50087_COPII_TransM_ERGL1B_sec_Sec12p_Sar1p_Sec23p_Sec24p_Bet1p_Bos1p_complex)
   H2O[endoplasmic reticulum] + GTP [endoplasmic reticulum] + KLMA_50087 [endoplasmic reticulum] → H+[endoplasmic reticulum] + GDP [endoplasmic reticulum] + phosphate [endoplasmic reticulum] + KLMA_50087_COP_coated [endoplasmic reticulum]

3553. KLMA_50087_COPII_common_ERGLA_Sec12p_Sar1p_Sec23p_Sec24p_Erv29p COPII formation (KLMA_50087_COPII_ERGL_sec_Sec13p_Sec31p_Sec16p_Sed4p_Sec5p_Sec17p_complex)
   KLMA_50087_COP_coated [endoplasmic reticulum] → KLMA 50087 COP coated [cytoplasm]

3554. KLMA_50087_COPII_common_ERGLA_Ypt1p_Uso1p_bug1p_Bet3p_Bet5p_Trs20p_Trs23p_Trs31p_Trs33p COPII fusion (KLMA_50087_COPII_ERGL_sec_Ypt1p_Uso1p_bug1p_Bet3p_Bet5p_Trs20p_Trs23p_Trs31p_Trs33p_complex)
   H2O [cytoplasm] + GTP [cytoplasm] + KLMA 50087 COP coated [cytoplasm] → H+ [cytoplasm] + phosphate [cytoplasm] + GDP [cytoplasm] + KLMA_50087[Golgi] [Golgi]

3555. KLMA 50112 ERAD misfold sec Kar2p complex (KLMA_50112_misfold_ERAD_sec_Kar2p_complex)
   3 H2O[endoplasmic reticulum] + 3 ATP [endoplasmic reticulum] + KLMA_50112 [endoplasmic reticulum] → 3 H+[endoplasmic reticulum] + 3 phosphate [endoplasmic reticulum] + 3 ADP [endoplasmic reticulum] + KLMA_50112_misf [endoplasmic reticulum]

3556. KLMA 50112 cycle accumulation sec acc kar2p complex (KLMA_50112_cycle_accumulation_sec_acc_Kar2p_complex)
   30 H2O[endoplasmic reticulum] + 30 ATP [endoplasmic reticulum] + KLMA_50112_misf2 [endoplasmic reticulum] → 30 H+[endoplasmic reticulum] + 30 phosphate [endoplasmic reticulum] + 30 ADP [endoplasmic reticulum] + KLMA_50112_misfolding_acc [endoplasmic reticulum]

3557. KLMA_50112_COPII_TransM_ERGL1B_sec_Sec12p_Sar1p_Sec23p_Sec24p_Bet1p_Bos1p_complex Pre budding complex forming for soluble proteins (KLMA_50112_COPII_TransM_ERGL1B_sec_Sec12p_Sar1p_Sec23p_Sec24p_Bet1p_Bos1p_complex)
   H2O[endoplasmic reticulum] + GTP [endoplasmic reticulum] + KLMA_50112 [endoplasmic reticulum] → H+[endoplasmic reticulum] + GDP [endoplasmic reticulum] + phosphate [endoplasmic reticulum] + KLMA_50112_COP_coated [endoplasmic reticulum]

3558. KLMA_50112_COPII_common_ERGLA_Sec12p_Sar1p_Sec23p_Sec24p_Erv29p COPII formation (KLMA_50112_COPII_ERGL_sec_Sec13p_Sec31p_Sec16p_Sed4p_Sec5p_Sec17p_complex)
   KLMA_50112_COP_coated [endoplasmic reticulum] → KLMA 50112 COP coated [cytoplasm]

3559. KLMA_50112_COPII_common_ERGLA_Ypt1p_Uso1p_bug1p_Bet3p_Bet5p_Trs20p_Trs23p_Trs31p_Trs33p COPII fusion (KLMA_50112_COPII_ERGL_sec_Ypt1p_Uso1p_bug1p_Bet3p_Bet5p_Trs20p_Trs23p_Trs31p_Trs33p_complex)
   H2O [cytoplasm] + GTP [cytoplasm] + KLMA 50112 COP coated [cytoplasm] → H+ [cytoplasm] + phosphate [cytoplasm] + GDP [cytoplasm] + KLMA_50112[Golgi] [Golgi]

3560. KLMA 50118 ERAD misfold sec Kar2p complex (KLMA_50118_misfold_ERAD_sec_Kar2p_complex)
   33 H2O[endoplasmic reticulum] + 33 ATP [endoplasmic reticulum] + KLMA_50118 [endoplasmic reticulum] → 33 H+[endoplasmic reticulum] + 33 phosphate [endoplasmic reticulum] + 33 ADP [endoplasmic reticulum] + KLMA_50118_misf [endoplasmic reticulum]

3561. KLMA 50118 cycle accumulation sec acc kar2p complex (KLMA_50118_cycle_accumulation_sec_acc_Kar2p_complex)
   330 H2O[endoplasmic reticulum] + 330 ATP [endoplasmic reticulum] + KLMA_50118_misf2 [endoplasmic reticulum] → 330 H+[endoplasmic reticulum] + 330 phosphate [endoplasmic reticulum] + 330 ADP [endoplasmic reticulum] + KLMA_50118_misfolding_acc [endoplasmic reticulum]

3562. KLMA_50118_COPII_TransM_ERGL1B_sec_Sec12p_Sar1p_Sec23p_Sec24p_Bet1p_Bos1p_complex Pre budding complex forming for soluble proteins (KLMA_50118_COPII_TransM_ERGL1B_sec_Sec12p_Sar1p_Sec23p_Sec24p_Bet1p_Bos1p_complex)
   H2O[endoplasmic reticulum] + GTP [endoplasmic reticulum] + KLMA_50118 [endoplasmic reticulum] → H+[endoplasmic reticulum] + GDP [endoplasmic reticulum] + phosphate [endoplasmic reticulum] + KLMA_50118_COP_coated [endoplasmic reticulum]

3563. KLMA_50118_COPII_common_ERGLA_Sec12p_Sar1p_Sec23p_Sec24p_Erv29p COPII formation (KLMA_50118_COPII_ERGL_sec_Sec13p_Sec31p_Sec16p_Sed4p_Sec5p_Sec17p_complex)
   KLMA_50118_COP_coated [endoplasmic reticulum] → KLMA 50118 COP coated [cytoplasm]

3564. KLMA_50118_COPII_common_ERGLA_Ypt1p_Uso1p_bug1p_Bet3p_Bet5p_Trs20p_Trs23p_Trs31p_Trs33p COPII fusion (KLMA_50118_COPII_ERGL_sec_Ypt1p_Uso1p_bug1p_Bet3p_Bet5p_Trs20p_Trs23p_Trs31p_Trs33p_complex)
   H2O [cytoplasm] + GTP [cytoplasm] + KLMA 50118 COP coated [cytoplasm] → H+ [cytoplasm] + phosphate [cytoplasm] + GDP [cytoplasm] + KLMA_50118[Golgi] [Golgi]

3565. KLMA_50121_OG_M1_ERNG_FLI_NG_Cwh41p_complex ER Glycan trimming I (KLMA_50121_ERNG_FLI_NG_sec_Cwh41p_complex)
   2 H2O[endoplasmic reticulum] + KLMA_50121_OG_M1_G3M9 [endoplasmic reticulum] → 2 D-glucose[endoplasmic reticulum] + KLMA_50121_OG_M1_G2M9 [endoplasmic reticulum]

3566. KLMA_50121_OG_M1_ERNG_FLII_NG_Rot2p_complex ER Glycan trimming II (KLMA_50121_ERNG_FLII_NG_sec_Rot2p_complex)
   2 H2O[endoplasmic reticulum] + KLMA_50121_OG_M1_G2M9 [endoplasmic reticulum] → 2 D-glucose[endoplasmic reticulum] + KLMA_50121_OG_M1_G1M9 [endoplasmic reticulum]

3567. KLMA_50121_OG_M1_ERNG_FLIII_NG_Rot2p_complex ER Glycan trimming III (KLMA_50121_ERNG_FLIII_NG_sec_Rot2p_complex)
   2 H2O[endoplasmic reticulum] + KLMA_50121_OG_M1_G1M9 [endoplasmic reticulum] → 2 D-glucose[endoplasmic reticulum] + KLMA_50121_OG_M1_M9 [endoplasmic reticulum]

3568. KLMA_50121_OG_M1_ERNG_FLIV_NG_Mns1p_complex ER demanosylation I (KLMA_50121_ERNG_FLIV_NG_sec_Mns1p_complex)
   2 H2O[endoplasmic reticulum] + KLMA_50121_OG_M1_M9 [endoplasmic reticulum] → 2 D-mannose [endoplasmic reticulum] + KLMA_50121_OG_M1_M8 [endoplasmic reticulum]

3569. KLMA_50121_OG_M1_M8_COPII_TransM_ERGL1B_sec_Sec12p_Sar1p_Sec23p_Sec24p_Bet1p_Bos1p_complex Pre budding complex forming for soluble proteins (KLMA_50121_COPII_TransM_ERGL1B_sec_Sec12p_Sar1p_Sec23p_Sec24p_Bet1p_Bos1p_complex)
   H2O[endoplasmic reticulum] + GTP [endoplasmic reticulum] + KLMA_50121_OG_M1_M8 [endoplasmic reticulum] → H+[endoplasmic reticulum] + GDP [endoplasmic reticulum] + phosphate [endoplasmic reticulum] + KLMA_50121_OG_M1_M8_COP_coated [endoplasmic reticulum]

3570. KLMA_50121_OG_M1_M8_COPII_common_ERGLA_Sec12p_Sar1p_Sec23p_Sec24p_Erv29p COPII formation (KLMA_50121_COPII_ERGL_sec_Sec13p_Sec31p_Sec16p_Sed4p_Sec5p_Sec17p_complex)
   KLMA_50121_OG_M1_M8_COP_coated [endoplasmic reticulum] → KLMA 50121 OG M1 M8 COP coated [cytoplasm]

3571. KLMA_50121_OG_M1_M8_COPII_common_ERGLA_Ypt1p_Uso1p_bug1p_Bet3p_Bet5p_Trs20p_Trs23p_Trs31p_Trs33p COPII fusion (KLMA_50121_COPII_ERGL_sec_Ypt1p_Uso1p_bug1p_Bet3p_Bet5p_Trs20p_Trs23p_Trs31p_Trs33p_complex)
   H2O [cytoplasm] + GTP [cytoplasm] + KLMA 50121 OG M1 M8 COP coated [cytoplasm] → H+ [cytoplasm] + phosphate [cytoplasm] + GDP [cytoplasm] + KLMA 50121 OG M1 M8[Golgi] [Golgi]

3572. KLMA 50121 OG M1 M9 ERAD misfold sec Kar2p complex (KLMA_50121_misfold_ERAD_sec_Kar2p_complex)
   13 H2O[endoplasmic reticulum] + 13 ATP [endoplasmic reticulum] + KLMA_50121_OG_M1_M9 [endoplasmic reticulum] → 13 H+[endoplasmic reticulum] + 13 phosphate [endoplasmic reticulum] + 13 ADP [endoplasmic reticulum] + KLMA_50121_OG_M1_M9_misf [endoplasmic reticulum]

3573. KLMA_50121_OG_M1_M9_ER demanosylation_s_ERAD3A_sec_Mns1p_complex (KLMA_50121_ERAD3A_sec_Mns1p_complex)
   2 H2O[endoplasmic reticulum] + KLMA_50121_OG_M1_M9_misf_G1 [endoplasmic reticulum] → 2 D-mannose [endoplasmic reticulum] + KLMA_50121_OG_M1_M9_misf_G2 [endoplasmic reticulum]

3574. KLMA_50121_OG_M1_M9_ERNG_FL_NG_Htm1p_Pdi1P complex ER demanosylation (KLMA_50121_ERAD4A_sec_Mnl1p_Pdi1p_complex)
   2 H2O[endoplasmic reticulum] + KLMA_50121_OG_M1_M9_misf_G2 [endoplasmic reticulum] → 2 D-mannose [endoplasmic reticulum] + KLMA_50121_OG_M1_M9_misf_G3 [endoplasmic reticulum]

3575. KLMA 50121 OG M1 M9 cycle accumulation sec acc kar2p complex (KLMA_50121_cycle_accumulation_sec_acc_Kar2p_complex)
   130 H2O[endoplasmic reticulum] + 130 ATP [endoplasmic reticulum] + KLMA_50121_OG_M1_M9_misf2 [endoplasmic reticulum] → 130 H+[endoplasmic reticulum] + 130 phosphate [endoplasmic reticulum] + 130 ADP [endoplasmic reticulum] + KLMA_50121_OG_M1_M9_misfolding_acc [endoplasmic reticulum]

3576. KLMA 50139 ERAD misfold sec Kar2p complex (KLMA_50139_misfold_ERAD_sec_Kar2p_complex)
   15 H2O[endoplasmic reticulum] + 15 ATP [endoplasmic reticulum] + KLMA_50139 [endoplasmic reticulum] → 15 H+[endoplasmic reticulum] + 15 phosphate [endoplasmic reticulum] + 15 ADP [endoplasmic reticulum] + KLMA_50139_misf [endoplasmic reticulum]

3577. KLMA 50139 cycle accumulation sec acc kar2p complex (KLMA_50139_cycle_accumulation_sec_acc_Kar2p_complex)
   150 H2O[endoplasmic reticulum] + 150 ATP [endoplasmic reticulum] + KLMA_50139_misf2 [endoplasmic reticulum] → 150 H+[endoplasmic reticulum] + 150 phosphate [endoplasmic reticulum] + 150 ADP [endoplasmic reticulum] + KLMA_50139_misfolding_acc [endoplasmic reticulum]

3578. KLMA_50139_COPII_TransM_ERGL1B_sec_Sec12p_Sar1p_Sec23p_Sec24p_Bet1p_Bos1p_complex Pre budding complex forming for soluble proteins (KLMA_50139_COPII_TransM_ERGL1B_sec_Sec12p_Sar1p_Sec23p_Sec24p_Bet1p_Bos1p_complex)
   H2O[endoplasmic reticulum] + GTP [endoplasmic reticulum] + KLMA_50139 [endoplasmic reticulum] → H+[endoplasmic reticulum] + GDP [endoplasmic reticulum] + phosphate [endoplasmic reticulum] + KLMA_50139_COP_coated [endoplasmic reticulum]

3579. KLMA_50139_COPII_common_ERGLA_Sec12p_Sar1p_Sec23p_Sec24p_Erv29p COPII formation (KLMA_50139_COPII_ERGL_sec_Sec13p_Sec31p_Sec16p_Sed4p_Sec5p_Sec17p_complex)
   KLMA_50139_COP_coated [endoplasmic reticulum] → KLMA 50139 COP coated [cytoplasm]

3580. KLMA_50139_COPII_common_ERGLA_Ypt1p_Uso1p_bug1p_Bet3p_Bet5p_Trs20p_Trs23p_Trs31p_Trs33p COPII fusion (KLMA_50139_COPII_ERGL_sec_Ypt1p_Uso1p_bug1p_Bet3p_Bet5p_Trs20p_Trs23p_Trs31p_Trs33p_complex)
   H2O [cytoplasm] + GTP [cytoplasm] + KLMA 50139 COP coated [cytoplasm] → H+ [cytoplasm] + phosphate [cytoplasm] + GDP [cytoplasm] + KLMA_50139[Golgi] [Golgi]

3581. KLMA 50144 ERAD misfold sec Kar2p complex (KLMA_50144_misfold_ERAD_sec_Kar2p_complex)
   6 H2O[endoplasmic reticulum] + 6 ATP [endoplasmic reticulum] + KLMA_50144 [endoplasmic reticulum] → 6 H+[endoplasmic reticulum] + 6 phosphate [endoplasmic reticulum] + 6 ADP [endoplasmic reticulum] + KLMA_50144_misf [endoplasmic reticulum]

3582. KLMA 50144 cycle accumulation sec acc kar2p complex (KLMA_50144_cycle_accumulation_sec_acc_Kar2p_complex)
   60 H2O[endoplasmic reticulum] + 60 ATP [endoplasmic reticulum] + KLMA_50144_misf2 [endoplasmic reticulum] → 60 H+[endoplasmic reticulum] + 60 phosphate [endoplasmic reticulum] + 60 ADP [endoplasmic reticulum] + KLMA_50144_misfolding_acc [endoplasmic reticulum]

3583. KLMA_50144_s_COPII_normal_ERGL1A_sec_Sec12p_Sar1p_Sec23p_Sec24p_Erv29p_Bet1p_Bos1p_complex Pre budding complex forming for soluble proteins (KLMA_50144_COPII_normal_ERGL1A_sec_Sec12p_Sar1p_Sec23p_Sec24p_Erv29p_Bet1p_Bos1p_complex)
   H2O[endoplasmic reticulum] + GTP [endoplasmic reticulum] + KLMA_50144 [endoplasmic reticulum] → H+[endoplasmic reticulum] + GDP [endoplasmic reticulum] + phosphate [endoplasmic reticulum] + KLMA_50144_COP_coated [endoplasmic reticulum]

3584. KLMA_50144_COPII_common_ERGLA_Sec12p_Sar1p_Sec23p_Sec24p_Erv29p COPII formation (KLMA_50144_COPII_ERGL_sec_Sec13p_Sec31p_Sec16p_Sed4p_Sec5p_Sec17p_complex)
   KLMA_50144_COP_coated [endoplasmic reticulum] → KLMA 50144 COP coated [cytoplasm]

3585. KLMA_50144_COPII_common_ERGLA_Ypt1p_Uso1p_bug1p_Bet3p_Bet5p_Trs20p_Trs23p_Trs31p_Trs33p COPII fusion (KLMA_50144_COPII_ERGL_sec_Ypt1p_Uso1p_bug1p_Bet3p_Bet5p_Trs20p_Trs23p_Trs31p_Trs33p_complex)
   H2O [cytoplasm] + GTP [cytoplasm] + KLMA 50144 COP coated [cytoplasm] → H+ [cytoplasm] + phosphate [cytoplasm] + GDP [cytoplasm] + KLMA_50144[Golgi] [Golgi]

3586. KLMA_50177_ERNG_FLI_NG_Cwh41p_complex ER Glycan trimming I (KLMA_50177_ERNG_FLI_NG_sec_Cwh41p_complex)
   14 H2O[endoplasmic reticulum] + KLMA_50177_G3M9 [endoplasmic reticulum] → 14 D-glucose[endoplasmic reticulum] + KLMA_50177_G2M9 [endoplasmic reticulum]

3587. KLMA_50177_ERNG_FLII_NG_Rot2p_complex ER Glycan trimming II (KLMA_50177_ERNG_FLII_NG_sec_Rot2p_complex)
   14 H2O[endoplasmic reticulum] + KLMA_50177_G2M9 [endoplasmic reticulum] → 14 D-glucose[endoplasmic reticulum] + KLMA_50177_G1M9 [endoplasmic reticulum]

3588. KLMA_50177_ERNG_FLIII_NG_Rot2p_complex ER Glycan trimming III (KLMA_50177_ERNG_FLIII_NG_sec_Rot2p_complex)
   14 H2O[endoplasmic reticulum] + KLMA_50177_G1M9 [endoplasmic reticulum] → 14 D-glucose[endoplasmic reticulum] + KLMA_50177_M9 [endoplasmic reticulum]

3589. KLMA_50177_ERNG_FLIV_NG_Mns1p_complex ER demanosylation I (KLMA_50177_ERNG_FLIV_NG_sec_Mns1p_complex)
   14 H2O[endoplasmic reticulum] + KLMA_50177_M9 [endoplasmic reticulum] → 14 D-mannose [endoplasmic reticulum] + KLMA_50177_M8 [endoplasmic reticulum]

3590. KLMA_50177_M8_COPII_TransM_ERGL1B_sec_Sec12p_Sar1p_Sec23p_Sec24p_Bet1p_Bos1p_complex Pre budding complex forming for soluble proteins (KLMA_50177_COPII_TransM_ERGL1B_sec_Sec12p_Sar1p_Sec23p_Sec24p_Bet1p_Bos1p_complex)
   H2O[endoplasmic reticulum] + GTP [endoplasmic reticulum] + KLMA_50177_M8 [endoplasmic reticulum] → H+[endoplasmic reticulum] + GDP [endoplasmic reticulum] + phosphate [endoplasmic reticulum] + KLMA_50177_M8_COP_coated [endoplasmic reticulum]

3591. KLMA_50177_M8_COPII_common_ERGLA_Sec12p_Sar1p_Sec23p_Sec24p_Erv29p COPII formation (KLMA_50177_COPII_ERGL_sec_Sec13p_Sec31p_Sec16p_Sed4p_Sec5p_Sec17p_complex)
   KLMA_50177_M8_COP_coated [endoplasmic reticulum] → KLMA 50177 M8 COP coated [cytoplasm]

3592. KLMA_50177_M8_COPII_common_ERGLA_Ypt1p_Uso1p_bug1p_Bet3p_Bet5p_Trs20p_Trs23p_Trs31p_Trs33p COPII fusion (KLMA_50177_COPII_ERGL_sec_Ypt1p_Uso1p_bug1p_Bet3p_Bet5p_Trs20p_Trs23p_Trs31p_Trs33p_complex)
   H2O [cytoplasm] + GTP [cytoplasm] + KLMA 50177 M8 COP coated [cytoplasm] → H+ [cytoplasm] + phosphate [cytoplasm] + GDP [cytoplasm] + KLMA 50177 M8[Golgi] [Golgi]

3593. KLMA 50177 M9 ERAD misfold sec Kar2p complex (KLMA_50177_misfold_ERAD_sec_Kar2p_complex)
   37 H2O[endoplasmic reticulum] + 37 ATP [endoplasmic reticulum] + KLMA_50177_M9 [endoplasmic reticulum] → 37 H+[endoplasmic reticulum] + 37 phosphate [endoplasmic reticulum] + 37 ADP [endoplasmic reticulum] + KLMA_50177_M9_misf [endoplasmic reticulum]

3594. KLMA_50177_M9_ER demanosylation_s_ERAD3A_sec_Mns1p_complex (KLMA_50177_ERAD3A_sec_Mns1p_complex)
   14 H2O[endoplasmic reticulum] + KLMA_50177_M9_misf_G1 [endoplasmic reticulum] → 14 D-mannose [endoplasmic reticulum] + KLMA_50177_M9_misf_G2 [endoplasmic reticulum]

3595. KLMA_50177_M9_ERNG_FL_NG_Htm1p_Pdi1P complex ER demanosylation (KLMA_50177_ERAD4A_sec_Mnl1p_Pdi1p_complex)
   14 H2O[endoplasmic reticulum] + KLMA_50177_M9_misf_G2 [endoplasmic reticulum] → 14 D-mannose [endoplasmic reticulum] + KLMA_50177_M9_misf_G3 [endoplasmic reticulum]

3596. KLMA_20085_GPI_the luminal part of the protein is attached to a GPI anchor via a phosphoethanolaminethe luminal part of the protein is attached to a GPI anchor via a phosphoethanolamine_GPIR_complex (KLMA_20085_GPIRI_sec_GPIR_complex)
   6-O-2-O-((2-aminoethyl)phosphoryl)-alpha-D-mannosyl-(1-2)-{alpha-D-mannosyl-2-O-((2-aminoethyl)phosphoryl)-(1-2)-alpha-D-mannosyl-(1-6)-2-O-((2-aminoethyl)phosphoryl)-alpha-D-mannosyl-(1-4)-alpha-D-glucosaminyl}-O-acyl-1-phosphatidyl-1D-myo-inositol [endoplasmic reticulum] + KLMA_20085 [endoplasmic reticulum] → H2O[endoplasmic reticulum] + KLMA_20085_GPI_G1 [endoplasmic reticulum]

3597. KLMA_20085_GPI_removes the acyl chain from the inositol_Bst1p (KLMA_20085_GPIRII_sec_Bst1p_complex)
   KLMA_20085_GPI_G1 [endoplasmic reticulum] → palmitate [endoplasmic reticulum membrane] + KLMA_20085_GPI_G2 [endoplasmic reticulum]

3598. KLMA 50177 M9 cycle accumulation sec acc kar2p complex (KLMA_50177_cycle_accumulation_sec_acc_Kar2p_complex)
   370 H2O[endoplasmic reticulum] + 370 ATP [endoplasmic reticulum] + KLMA_50177_M9_misf2 [endoplasmic reticulum] → 370 H+[endoplasmic reticulum] + 370 phosphate [endoplasmic reticulum] + 370 ADP [endoplasmic reticulum] + KLMA_50177_M9_misfolding_acc [endoplasmic reticulum]

3599. KLMA 50192 ERAD misfold sec Kar2p complex (KLMA_50192_misfold_ERAD_sec_Kar2p_complex)
   6 H2O[endoplasmic reticulum] + 6 ATP [endoplasmic reticulum] + KLMA_50192 [endoplasmic reticulum] → 6 H+[endoplasmic reticulum] + 6 phosphate [endoplasmic reticulum] + 6 ADP [endoplasmic reticulum] + KLMA_50192_misf [endoplasmic reticulum]

3600. KLMA 50192 cycle accumulation sec acc kar2p complex (KLMA_50192_cycle_accumulation_sec_acc_Kar2p_complex)
   60 H2O[endoplasmic reticulum] + 60 ATP [endoplasmic reticulum] + KLMA_50192_misf2 [endoplasmic reticulum] → 60 H+[endoplasmic reticulum] + 60 phosphate [endoplasmic reticulum] + 60 ADP [endoplasmic reticulum] + KLMA_50192_misfolding_acc [endoplasmic reticulum]

3601. KLMA_50192_COPII_TransM_ERGL1B_sec_Sec12p_Sar1p_Sec23p_Sec24p_Bet1p_Bos1p_complex Pre budding complex forming for soluble proteins (KLMA_50192_COPII_TransM_ERGL1B_sec_Sec12p_Sar1p_Sec23p_Sec24p_Bet1p_Bos1p_complex)
   H2O[endoplasmic reticulum] + GTP [endoplasmic reticulum] + KLMA_50192 [endoplasmic reticulum] → H+[endoplasmic reticulum] + GDP [endoplasmic reticulum] + phosphate [endoplasmic reticulum] + KLMA_50192_COP_coated [endoplasmic reticulum]

3602. KLMA_50192_COPII_common_ERGLA_Sec12p_Sar1p_Sec23p_Sec24p_Erv29p COPII formation (KLMA_50192_COPII_ERGL_sec_Sec13p_Sec31p_Sec16p_Sed4p_Sec5p_Sec17p_complex)
   KLMA_50192_COP_coated [endoplasmic reticulum] → KLMA 50192 COP coated [cytoplasm]

3603. KLMA_50192_COPII_common_ERGLA_Ypt1p_Uso1p_bug1p_Bet3p_Bet5p_Trs20p_Trs23p_Trs31p_Trs33p COPII fusion (KLMA_50192_COPII_ERGL_sec_Ypt1p_Uso1p_bug1p_Bet3p_Bet5p_Trs20p_Trs23p_Trs31p_Trs33p_complex)
   H2O [cytoplasm] + GTP [cytoplasm] + KLMA 50192 COP coated [cytoplasm] → H+ [cytoplasm] + phosphate [cytoplasm] + GDP [cytoplasm] + KLMA_50192[Golgi] [Golgi]

3604. KLMA 50195 ERAD misfold sec Kar2p complex (KLMA_50195_misfold_ERAD_sec_Kar2p_complex)
   6 H2O[endoplasmic reticulum] + 6 ATP [endoplasmic reticulum] + KLMA_50195 [endoplasmic reticulum] → 6 H+[endoplasmic reticulum] + 6 phosphate [endoplasmic reticulum] + 6 ADP [endoplasmic reticulum] + KLMA_50195_misf [endoplasmic reticulum]

3605. KLMA 50195 cycle accumulation sec acc kar2p complex (KLMA_50195_cycle_accumulation_sec_acc_Kar2p_complex)
   60 H2O[endoplasmic reticulum] + 60 ATP [endoplasmic reticulum] + KLMA_50195_misf2 [endoplasmic reticulum] → 60 H+[endoplasmic reticulum] + 60 phosphate [endoplasmic reticulum] + 60 ADP [endoplasmic reticulum] + KLMA_50195_misfolding_acc [endoplasmic reticulum]

3606. KLMA_50195_COPII_TransM_ERGL1B_sec_Sec12p_Sar1p_Sec23p_Sec24p_Bet1p_Bos1p_complex Pre budding complex forming for soluble proteins (KLMA_50195_COPII_TransM_ERGL1B_sec_Sec12p_Sar1p_Sec23p_Sec24p_Bet1p_Bos1p_complex)
   H2O[endoplasmic reticulum] + GTP [endoplasmic reticulum] + KLMA_50195 [endoplasmic reticulum] → H+[endoplasmic reticulum] + GDP [endoplasmic reticulum] + phosphate [endoplasmic reticulum] + KLMA_50195_COP_coated [endoplasmic reticulum]

3607. KLMA_50195_COPII_common_ERGLA_Sec12p_Sar1p_Sec23p_Sec24p_Erv29p COPII formation (KLMA_50195_COPII_ERGL_sec_Sec13p_Sec31p_Sec16p_Sed4p_Sec5p_Sec17p_complex)
   KLMA_50195_COP_coated [endoplasmic reticulum] → KLMA 50195 COP coated [cytoplasm]

3608. KLMA_50195_COPII_common_ERGLA_Ypt1p_Uso1p_bug1p_Bet3p_Bet5p_Trs20p_Trs23p_Trs31p_Trs33p COPII fusion (KLMA_50195_COPII_ERGL_sec_Ypt1p_Uso1p_bug1p_Bet3p_Bet5p_Trs20p_Trs23p_Trs31p_Trs33p_complex)
   H2O [cytoplasm] + GTP [cytoplasm] + KLMA 50195 COP coated [cytoplasm] → H+ [cytoplasm] + phosphate [cytoplasm] + GDP [cytoplasm] + KLMA_50195[Golgi] [Golgi]

3609. KLMA 50197 ERAD misfold sec Kar2p complex (KLMA_50197_misfold_ERAD_sec_Kar2p_complex)
   47 H2O[endoplasmic reticulum] + 47 ATP [endoplasmic reticulum] + KLMA_50197 [endoplasmic reticulum] → 47 H+[endoplasmic reticulum] + 47 phosphate [endoplasmic reticulum] + 47 ADP [endoplasmic reticulum] + KLMA_50197_misf [endoplasmic reticulum]

3610. KLMA 50197 cycle accumulation sec acc kar2p complex (KLMA_50197_cycle_accumulation_sec_acc_Kar2p_complex)
   470 H2O[endoplasmic reticulum] + 470 ATP [endoplasmic reticulum] + KLMA_50197_misf2 [endoplasmic reticulum] → 470 H+[endoplasmic reticulum] + 470 phosphate [endoplasmic reticulum] + 470 ADP [endoplasmic reticulum] + KLMA_50197_misfolding_acc [endoplasmic reticulum]

3611. KLMA_50197_COPII_TransM_ERGL1B_sec_Sec12p_Sar1p_Sec23p_Sec24p_Bet1p_Bos1p_complex Pre budding complex forming for soluble proteins (KLMA_50197_COPII_TransM_ERGL1B_sec_Sec12p_Sar1p_Sec23p_Sec24p_Bet1p_Bos1p_complex)
   H2O[endoplasmic reticulum] + GTP [endoplasmic reticulum] + KLMA_50197 [endoplasmic reticulum] → H+[endoplasmic reticulum] + GDP [endoplasmic reticulum] + phosphate [endoplasmic reticulum] + KLMA_50197_COP_coated [endoplasmic reticulum]

3612. KLMA_50197_COPII_common_ERGLA_Sec12p_Sar1p_Sec23p_Sec24p_Erv29p COPII formation (KLMA_50197_COPII_ERGL_sec_Sec13p_Sec31p_Sec16p_Sed4p_Sec5p_Sec17p_complex)
   KLMA_50197_COP_coated [endoplasmic reticulum] → KLMA 50197 COP coated [cytoplasm]

3613. KLMA_50197_COPII_common_ERGLA_Ypt1p_Uso1p_bug1p_Bet3p_Bet5p_Trs20p_Trs23p_Trs31p_Trs33p COPII fusion (KLMA_50197_COPII_ERGL_sec_Ypt1p_Uso1p_bug1p_Bet3p_Bet5p_Trs20p_Trs23p_Trs31p_Trs33p_complex)
   H2O [cytoplasm] + GTP [cytoplasm] + KLMA 50197 COP coated [cytoplasm] → H+ [cytoplasm] + phosphate [cytoplasm] + GDP [cytoplasm] + KLMA_50197[Golgi] [Golgi]

3614. KLMA 50232 ERAD misfold sec Kar2p complex (KLMA_50232_misfold_ERAD_sec_Kar2p_complex)
   15 H2O[endoplasmic reticulum] + 15 ATP [endoplasmic reticulum] + KLMA_50232 [endoplasmic reticulum] → 15 H+[endoplasmic reticulum] + 15 phosphate [endoplasmic reticulum] + 15 ADP [endoplasmic reticulum] + KLMA_50232_misf [endoplasmic reticulum]

3615. KLMA 50232 cycle accumulation sec acc kar2p complex (KLMA_50232_cycle_accumulation_sec_acc_Kar2p_complex)
   150 H2O[endoplasmic reticulum] + 150 ATP [endoplasmic reticulum] + KLMA_50232_misf2 [endoplasmic reticulum] → 150 H+[endoplasmic reticulum] + 150 phosphate [endoplasmic reticulum] + 150 ADP [endoplasmic reticulum] + KLMA_50232_misfolding_acc [endoplasmic reticulum]

3616. KLMA_50232_COPII_TransM_ERGL1B_sec_Sec12p_Sar1p_Sec23p_Sec24p_Bet1p_Bos1p_complex Pre budding complex forming for soluble proteins (KLMA_50232_COPII_TransM_ERGL1B_sec_Sec12p_Sar1p_Sec23p_Sec24p_Bet1p_Bos1p_complex)
   H2O[endoplasmic reticulum] + GTP [endoplasmic reticulum] + KLMA_50232 [endoplasmic reticulum] → H+[endoplasmic reticulum] + GDP [endoplasmic reticulum] + phosphate [endoplasmic reticulum] + KLMA_50232_COP_coated [endoplasmic reticulum]

3617. KLMA_50232_COPII_common_ERGLA_Sec12p_Sar1p_Sec23p_Sec24p_Erv29p COPII formation (KLMA_50232_COPII_ERGL_sec_Sec13p_Sec31p_Sec16p_Sed4p_Sec5p_Sec17p_complex)
   KLMA_50232_COP_coated [endoplasmic reticulum] → KLMA 50232 COP coated [cytoplasm]

3618. KLMA_50232_COPII_common_ERGLA_Ypt1p_Uso1p_bug1p_Bet3p_Bet5p_Trs20p_Trs23p_Trs31p_Trs33p COPII fusion (KLMA_50232_COPII_ERGL_sec_Ypt1p_Uso1p_bug1p_Bet3p_Bet5p_Trs20p_Trs23p_Trs31p_Trs33p_complex)
   H2O [cytoplasm] + GTP [cytoplasm] + KLMA 50232 COP coated [cytoplasm] → H+ [cytoplasm] + phosphate [cytoplasm] + GDP [cytoplasm] + KLMA_50232[Golgi] [Golgi]

3619. KLMA 50233 ERAD misfold sec Kar2p complex (KLMA_50233_misfold_ERAD_sec_Kar2p_complex)
   17 H2O[endoplasmic reticulum] + 17 ATP [endoplasmic reticulum] + KLMA_50233 [endoplasmic reticulum] → 17 H+[endoplasmic reticulum] + 17 phosphate [endoplasmic reticulum] + 17 ADP [endoplasmic reticulum] + KLMA_50233_misf [endoplasmic reticulum]

3620. KLMA 50233 cycle accumulation sec acc kar2p complex (KLMA_50233_cycle_accumulation_sec_acc_Kar2p_complex)
   170 H2O[endoplasmic reticulum] + 170 ATP [endoplasmic reticulum] + KLMA_50233_misf2 [endoplasmic reticulum] → 170 H+[endoplasmic reticulum] + 170 phosphate [endoplasmic reticulum] + 170 ADP [endoplasmic reticulum] + KLMA_50233_misfolding_acc [endoplasmic reticulum]

3621. KLMA_50233_COPII_TransM_ERGL1B_sec_Sec12p_Sar1p_Sec23p_Sec24p_Bet1p_Bos1p_complex Pre budding complex forming for soluble proteins (KLMA_50233_COPII_TransM_ERGL1B_sec_Sec12p_Sar1p_Sec23p_Sec24p_Bet1p_Bos1p_complex)
   H2O[endoplasmic reticulum] + GTP [endoplasmic reticulum] + KLMA_50233 [endoplasmic reticulum] → H+[endoplasmic reticulum] + GDP [endoplasmic reticulum] + phosphate [endoplasmic reticulum] + KLMA_50233_COP_coated [endoplasmic reticulum]

3622. KLMA_50233_COPII_common_ERGLA_Sec12p_Sar1p_Sec23p_Sec24p_Erv29p COPII formation (KLMA_50233_COPII_ERGL_sec_Sec13p_Sec31p_Sec16p_Sed4p_Sec5p_Sec17p_complex)
   KLMA_50233_COP_coated [endoplasmic reticulum] → KLMA 50233 COP coated [cytoplasm]

3623. KLMA_50233_COPII_common_ERGLA_Ypt1p_Uso1p_bug1p_Bet3p_Bet5p_Trs20p_Trs23p_Trs31p_Trs33p COPII fusion (KLMA_50233_COPII_ERGL_sec_Ypt1p_Uso1p_bug1p_Bet3p_Bet5p_Trs20p_Trs23p_Trs31p_Trs33p_complex)
   H2O [cytoplasm] + GTP [cytoplasm] + KLMA 50233 COP coated [cytoplasm] → H+ [cytoplasm] + phosphate [cytoplasm] + GDP [cytoplasm] + KLMA_50233[Golgi] [Golgi]

3624. KLMA_50235_ERNG_FLI_NG_Cwh41p_complex ER Glycan trimming I (KLMA_50235_ERNG_FLI_NG_sec_Cwh41p_complex)
   4 H2O[endoplasmic reticulum] + KLMA_50235_G3M9 [endoplasmic reticulum] → 4 D-glucose[endoplasmic reticulum] + KLMA_50235_G2M9 [endoplasmic reticulum]

3625. KLMA_50235_ERNG_FLII_NG_Rot2p_complex ER Glycan trimming II (KLMA_50235_ERNG_FLII_NG_sec_Rot2p_complex)
   4 H2O[endoplasmic reticulum] + KLMA_50235_G2M9 [endoplasmic reticulum] → 4 D-glucose[endoplasmic reticulum] + KLMA_50235_G1M9 [endoplasmic reticulum]

3626. KLMA_50235_ERNG_FLIII_NG_Rot2p_complex ER Glycan trimming III (KLMA_50235_ERNG_FLIII_NG_sec_Rot2p_complex)
   4 H2O[endoplasmic reticulum] + KLMA_50235_G1M9 [endoplasmic reticulum] → 4 D-glucose[endoplasmic reticulum] + KLMA_50235_M9 [endoplasmic reticulum]

3627. KLMA_50235_ERNG_FLIV_NG_Mns1p_complex ER demanosylation I (KLMA_50235_ERNG_FLIV_NG_sec_Mns1p_complex)
   4 H2O[endoplasmic reticulum] + KLMA_50235_M9 [endoplasmic reticulum] → 4 D-mannose [endoplasmic reticulum] + KLMA_50235_M8 [endoplasmic reticulum]

3628. KLMA_50235_M8_COPII_TransM_ERGL1B_sec_Sec12p_Sar1p_Sec23p_Sec24p_Bet1p_Bos1p_complex Pre budding complex forming for soluble proteins (KLMA_50235_COPII_TransM_ERGL1B_sec_Sec12p_Sar1p_Sec23p_Sec24p_Bet1p_Bos1p_complex)
   H2O[endoplasmic reticulum] + GTP [endoplasmic reticulum] + KLMA_50235_M8 [endoplasmic reticulum] → H+[endoplasmic reticulum] + GDP [endoplasmic reticulum] + phosphate [endoplasmic reticulum] + KLMA_50235_M8_COP_coated [endoplasmic reticulum]

3629. KLMA_50235_M8_COPII_common_ERGLA_Sec12p_Sar1p_Sec23p_Sec24p_Erv29p COPII formation (KLMA_50235_COPII_ERGL_sec_Sec13p_Sec31p_Sec16p_Sed4p_Sec5p_Sec17p_complex)
   KLMA_50235_M8_COP_coated [endoplasmic reticulum] → KLMA 50235 M8 COP coated [cytoplasm]

3630. KLMA_50235_M8_COPII_common_ERGLA_Ypt1p_Uso1p_bug1p_Bet3p_Bet5p_Trs20p_Trs23p_Trs31p_Trs33p COPII fusion (KLMA_50235_COPII_ERGL_sec_Ypt1p_Uso1p_bug1p_Bet3p_Bet5p_Trs20p_Trs23p_Trs31p_Trs33p_complex)
   H2O [cytoplasm] + GTP [cytoplasm] + KLMA 50235 M8 COP coated [cytoplasm] → H+ [cytoplasm] + phosphate [cytoplasm] + GDP [cytoplasm] + KLMA 50235 M8[Golgi] [Golgi]

3631. KLMA 50235 M9 ERAD misfold sec Kar2p complex (KLMA_50235_misfold_ERAD_sec_Kar2p_complex)
   17 H2O[endoplasmic reticulum] + 17 ATP [endoplasmic reticulum] + KLMA_50235_M9 [endoplasmic reticulum] → 17 H+[endoplasmic reticulum] + 17 phosphate [endoplasmic reticulum] + 17 ADP [endoplasmic reticulum] + KLMA_50235_M9_misf [endoplasmic reticulum]

3632. KLMA_50235_M9_ER demanosylation_s_ERAD3A_sec_Mns1p_complex (KLMA_50235_ERAD3A_sec_Mns1p_complex)
   4 H2O[endoplasmic reticulum] + KLMA_50235_M9_misf_G1 [endoplasmic reticulum] → 4 D-mannose [endoplasmic reticulum] + KLMA_50235_M9_misf_G2 [endoplasmic reticulum]

3633. KLMA_50235_M9_ERNG_FL_NG_Htm1p_Pdi1P complex ER demanosylation (KLMA_50235_ERAD4A_sec_Mnl1p_Pdi1p_complex)
   4 H2O[endoplasmic reticulum] + KLMA_50235_M9_misf_G2 [endoplasmic reticulum] → 4 D-mannose [endoplasmic reticulum] + KLMA_50235_M9_misf_G3 [endoplasmic reticulum]

3634. KLMA 50235 M9 cycle accumulation sec acc kar2p complex (KLMA_50235_cycle_accumulation_sec_acc_Kar2p_complex)
   170 H2O[endoplasmic reticulum] + 170 ATP [endoplasmic reticulum] + KLMA_50235_M9_misf2 [endoplasmic reticulum] → 170 H+[endoplasmic reticulum] + 170 phosphate [endoplasmic reticulum] + 170 ADP [endoplasmic reticulum] + KLMA_50235_M9_misfolding_acc [endoplasmic reticulum]

3635. KLMA_50250_OG_M1_ERNG_FLI_NG_Cwh41p_complex ER Glycan trimming I (KLMA_50250_ERNG_FLI_NG_sec_Cwh41p_complex)
   6 H2O[endoplasmic reticulum] + KLMA_50250_OG_M1_G3M9 [endoplasmic reticulum] → 6 D-glucose[endoplasmic reticulum] + KLMA_50250_OG_M1_G2M9 [endoplasmic reticulum]

3636. KLMA_50250_OG_M1_ERNG_FLII_NG_Rot2p_complex ER Glycan trimming II (KLMA_50250_ERNG_FLII_NG_sec_Rot2p_complex)
   6 H2O[endoplasmic reticulum] + KLMA_50250_OG_M1_G2M9 [endoplasmic reticulum] → 6 D-glucose[endoplasmic reticulum] + KLMA_50250_OG_M1_G1M9 [endoplasmic reticulum]

3637. KLMA_50250_OG_M1_ERNG_FLIII_NG_Rot2p_complex ER Glycan trimming III (KLMA_50250_ERNG_FLIII_NG_sec_Rot2p_complex)
   6 H2O[endoplasmic reticulum] + KLMA_50250_OG_M1_G1M9 [endoplasmic reticulum] → 6 D-glucose[endoplasmic reticulum] + KLMA_50250_OG_M1_M9 [endoplasmic reticulum]

3638. KLMA_50250_OG_M1_ERNG_FLIV_NG_Mns1p_complex ER demanosylation I (KLMA_50250_ERNG_FLIV_NG_sec_Mns1p_complex)
   6 H2O[endoplasmic reticulum] + KLMA_50250_OG_M1_M9 [endoplasmic reticulum] → 6 D-mannose [endoplasmic reticulum] + KLMA_50250_OG_M1_M8 [endoplasmic reticulum]

3639. KLMA_50250_OG_M1_M8_COPII_TransM_ERGL1B_sec_Sec12p_Sar1p_Sec23p_Sec24p_Bet1p_Bos1p_complex Pre budding complex forming for soluble proteins (KLMA_50250_COPII_TransM_ERGL1B_sec_Sec12p_Sar1p_Sec23p_Sec24p_Bet1p_Bos1p_complex)
   H2O[endoplasmic reticulum] + GTP [endoplasmic reticulum] + KLMA_50250_OG_M1_M8 [endoplasmic reticulum] → H+[endoplasmic reticulum] + GDP [endoplasmic reticulum] + phosphate [endoplasmic reticulum] + KLMA_50250_OG_M1_M8_COP_coated [endoplasmic reticulum]

3640. KLMA_50250_OG_M1_M8_COPII_common_ERGLA_Sec12p_Sar1p_Sec23p_Sec24p_Erv29p COPII formation (KLMA_50250_COPII_ERGL_sec_Sec13p_Sec31p_Sec16p_Sed4p_Sec5p_Sec17p_complex)
   KLMA_50250_OG_M1_M8_COP_coated [endoplasmic reticulum] → KLMA 50250 OG M1 M8 COP coated [cytoplasm]

3641. KLMA_50250_OG_M1_M8_COPII_common_ERGLA_Ypt1p_Uso1p_bug1p_Bet3p_Bet5p_Trs20p_Trs23p_Trs31p_Trs33p COPII fusion (KLMA_50250_COPII_ERGL_sec_Ypt1p_Uso1p_bug1p_Bet3p_Bet5p_Trs20p_Trs23p_Trs31p_Trs33p_complex)
   H2O [cytoplasm] + GTP [cytoplasm] + KLMA 50250 OG M1 M8 COP coated [cytoplasm] → H+ [cytoplasm] + phosphate [cytoplasm] + GDP [cytoplasm] + KLMA 50250 OG M1 M8[Golgi] [Golgi]

3642. KLMA 50250 OG M1 M9 ERAD misfold sec Kar2p complex (KLMA_50250_misfold_ERAD_sec_Kar2p_complex)
   23 H2O[endoplasmic reticulum] + 23 ATP [endoplasmic reticulum] + KLMA_50250_OG_M1_M9 [endoplasmic reticulum] → 23 H+[endoplasmic reticulum] + 23 phosphate [endoplasmic reticulum] + 23 ADP [endoplasmic reticulum] + KLMA_50250_OG_M1_M9_misf [endoplasmic reticulum]

3643. KLMA_50250_OG_M1_M9_ER demanosylation_s_ERAD3A_sec_Mns1p_complex (KLMA_50250_ERAD3A_sec_Mns1p_complex)
   6 H2O[endoplasmic reticulum] + KLMA_50250_OG_M1_M9_misf_G1 [endoplasmic reticulum] → 6 D-mannose [endoplasmic reticulum] + KLMA_50250_OG_M1_M9_misf_G2 [endoplasmic reticulum]